L-lysine biosynthesis I in an organism or community that the file does not name
Subsystem of GCA_900637515.1 (dienerlab/2026_strain_course), a genome-scale metabolic model of an organism or community that the file does not name. It holds 8 reactions and 6 genes.

1. ATP:L-aspartate 4-phosphotransferase, EC 2.7.2.4
   ATP + L-Aspartate ⇌ ADP + 4-Phospho-L-aspartate  (cytosol)
   Genes: LR134375_1_731

2. L-Aspartate-4-semialdehyde:NADP+ oxidoreductase (phosphorylating), EC 1.2.1.11
   Phosphate + NADP + L-Aspartate4-semialdehyde ⇌ H+ + NADPH + 4-Phospho-L-aspartate  (cytosol)
   Genes: LR134375_1_977

3. L-Aspartate-4-semialdehyde hydro-lyase (adding pyruvate and cyclizing), EC 4.3.3.7
   Pyruvate + L-Aspartate4-semialdehyde → H2O + H+ + (2S,4S)-4-Hydroxy-2,3,4,5-tetrahydrodipicolinate  (cytosol)
   Genes: LR134375_1_976

4. 2,3,4,5-Tetrahydrodipicolinate:NAD+ oxidoreductase, EC 1.17.1.8
   H+ + NADH + (2S,4S)-4-Hydroxy-2,3,4,5-tetrahydrodipicolinate → H2O + NAD + tetrahydrodipicolinate  (cytosol)
   Genes: LR134375_1_978

5. 2,3,4,5-Tetrahydrodipicolinate:NADP+ oxidoreductase, EC 1.17.1.8
   H+ + NADPH + (2S,4S)-4-Hydroxy-2,3,4,5-tetrahydrodipicolinate → H2O + NADP + tetrahydrodipicolinate  (cytosol)
   Genes: LR134375_1_978

6. LL-2,6-Diaminoheptanedioate 2-epimerase, EC 5.1.1.7
   LL-2,6-Diaminopimelate ⇌ meso-2,6-Diaminopimelate  (cytosol)
   Genes: LR134375_1_1634

7. meso-2,6-diaminoheptanedioate carboxy-lyase (L-lysine-forming), EC 4.1.1.20
   H+ + meso-2,6-Diaminopimelate → CO2 + L-Lysine  (cytosol)

8. N-Succinyl-L-2,6-diaminoheptanedioate:2-oxoglutarate amino-transferase, EC 2.6.1.17
   2-Oxoglutarate + N-Succinyl-L-2,6-diaminopimelate ⇌ L-Glutamate + N-Succinyl-L-2-amino-6-oxopimelate  (cytosol)
   Genes: LR134375_1_490

Genes: LR134375_1_731, LR134375_1_977, LR134375_1_976, LR134375_1_1634, LR134375_1_978, LR134375_1_490